formate assimilation into 5,10-methylenetetrahydrofolate in an organism or community that the file does not name
Subsystem of SRR22360824_bin.17 (ParkinsonLab/Chicken_microbiome), a genome-scale metabolic model of an organism or community that the file does not name. It holds 3 reactions and 2 genes.

reaction | equation | compartment | EC | gene rule | PMID
Formate:tetrahydrofolate ligase (ADP-forming) | ATP + Formate + Tetrahydrofolate → Phosphate + ADP + 10-Formyltetrahydrofolate | cytosol | 6.3.4.3 | k141_16653_30908_32563 | -
5,10-Methenyltetrahydrofolate 5-hydrolase(decyclizing) | H2O + 5-10-Methenyltetrahydrofolate ⇌ H+ + 10-Formyltetrahydrofolate | cytosol | 3.5.4.9 | k141_97781_4947_5777 | -
5,10-methylenetetrahydrofolate:NADP+ oxidoreductase | NADP + 5-10-Methylenetetrahydrofolate ⇌ NADPH + 5-10-Methenyltetrahydrofolate | cytosol | 1.5.1.5 | k141_97781_4947_5777 | -